One subsystem of Path2Models BMID000000142804, a genome-scale metabolic model of Enterococcus sp. 7L76: 1 reaction and 1 gene.
The model assigns no subsystems; reactions are grouped by the KEGG pathway of their KEGG reaction, so a group may be only a fragment of its pathway. Arrows are two-way because the pipeline did not curate directions.

1. ATP:D-glucose 6-phosphotransferase, EC 2.7.1.1, 2.7.1.2
   H(+) + beta-D-glucose 6-phosphate(2-) + ADP <-> ATP + D-glucopyranose  (intracellular)
   Genes: ENT_19540

Subsystem: Butirosin and neomycin biosynthesis